One subsystem of AGORA2 Salmonella enterica subsp enterica serovar Newport str Shandong 3, a genome-scale metabolic model of Salmonella enterica subsp enterica serovar Newport str Shandong 3, version 2.01: 5 reactions and 7 genes.

reaction | equation | compartment | EC | gene rule | PMID
Dimethylallyltranstransferase | Dimethylallyl diphosphate + Isopentenyl diphosphate => Geranyl diphosphate + Diphosphate | cytosol | 2.5.1.1 | (G207_RS33535 or WP_001047354.1) and unknown genes and (WP_000348076.1 or G207_RS40350) | -
Geranyltranstransferase | Geranyl diphosphate + Isopentenyl diphosphate => Farnesyl diphosphate + Diphosphate | cytosol | 2.5.1.10 | ((G207_RS33535 or WP_001047354.1) and unknown genes and (WP_000348076.1 or G207_RS40350)) or (WP_000348076.1 or G207_RS40350) | -
Farnesyltranstransferase | Farnesyl diphosphate + Isopentenyl diphosphate => 2-trans,6-trans,10-trans-geranylgeranyl diphosphate(3-) + Diphosphate | cytosol | 2.5.1.29 | G207_RS33535 or WP_001047354.1 | -
Farnesyltranstransferase (Trans, Trans, Cis-Geranylgeranyl Diphosphate-Generating) | Farnesyl diphosphate + Isopentenyl diphosphate => Diphosphate + trans,trans,cis-Geranylgeranyl diphosphate | cytosol | 2.5.1.- | G207_RS42030 | -
Squalene epoxidase (nad[c]) | H+ + NADH + O2 + squalene => (S)-2,3-epoxysqualene + H2O + NAD+ | cytosol | - | WP_000122629.1 or WP_000007292.1 | -

Genes: G207_RS33535, WP_001047354.1, WP_000348076.1, G207_RS40350, G207_RS42030, WP_000122629.1, WP_000007292.1

Subsystem: Cholesterol metabolism